Histidine metabolism in Escherichia coli O08
Subsystem of AGORA2 Escherichia coli O08, a genome-scale metabolic model of Escherichia coli O08, version 2.01. It holds 16 reactions and 18 genes.

1. ATP phosphoribosyltransferase (ATPPRT), EC 2.4.2.17
   ATP + 5-Phospho-alpha-D-ribose 1-diphosphate → Diphosphate + 1-(5-Phosphoribosyl)-ATP  (cytosol)
   Genes: 1227814.3.1999_1.peg

2. phosphoribosyl-ATP pyrophosphatase (PRATPP), EC 3.6.1.31
   H2O + 1-(5-Phosphoribosyl)-ATP → H+ + Diphosphate + 1-(5-Phosphoribosyl)-AMP  (cytosol)
   Genes: 1227814.3.2006_5_4.peg

3. phosphoribosyl-AMP cyclohydrolase (PRAMPC), EC 3.5.4.19
   H2O + 1-(5-Phosphoribosyl)-AMP → 1-(5-Phosphoribosyl)-5-[(5-phosphoribosylamino)methylideneamino]imidazole-4-carboxamide  (cytosol)
   Genes: 1227814.3.2006_5_4.peg

4. 1-(5-phosphoribosyl)-5-[(5-phosphoribosylamino)methylideneamino)imidazole-4-carboxamide isomerase (PRMICI), EC 5.3.1.16
   1-(5-Phosphoribosyl)-5-[(5-phosphoribosylamino)methylideneamino]imidazole-4-carboxamide ⇌ 5-[(5-phospho-1-deoxyribulos-1-ylamino)methylideneamino]-1-(5-phosphoribosyl)imidazole-4-carboxamide  (cytosol)
   Genes: 1227814.3.2004_6.peg

5. Imidazole-glycerol-3-phosphate synthase (IG3PS), EC 2.4.2.-
   L-glutamine + 5-[(5-phospho-1-deoxyribulos-1-ylamino)methylideneamino]-1-(5-phosphoribosyl)imidazole-4-carboxamide → 5-Amino-1-(5-Phospho-D-ribosyl)imidazole-4-carboxamide + D-erythro-1-(Imidazol-4-yl)glycerol 3-phosphate + L-glutamate + H+  (cytosol)
   Genes: 1227814.3.2003_7.peg

6. imidazoleglycerol-phosphate dehydratase (IGPDH), EC 4.2.1.19
   D-erythro-1-(Imidazol-4-yl)glycerol 3-phosphate → H2O + 3-(Imidazol-4-yl)-2-oxopropyl phosphate  (cytosol)
   Genes: 1227814.3.2002_11_8.peg

7. Histidinol-phosphate aminotransferase (EC 2.6.1.9) (HSTPTr)
   2-Oxoglutarate + L-Histidinol phosphate ⇌ L-glutamate + 3-(Imidazol-4-yl)-2-oxopropyl phosphate  (cytosol)
   Genes: 1227814.3.2001_9.peg

8. formimidoylglutamase (FGLU), EC 3.5.3.8
   N-Formimidoyl-L-glutamate + H2O + H+ → Formamide + L-glutamate  (cytosol)
   Genes: C202_RS04610

9. histidinol-phosphatase (HISTP), EC 3.1.3.15
   H2O + L-Histidinol phosphate → L-Histidinol + phosphate  (cytosol)
   Genes: 1227814.3.2002_11_8.peg

10. histidinol dehydrogenase (HISTD), EC 1.1.1.23
   H2O + L-Histidinol + 2 NAD+ → 3 H+ + L-histidine + 2 NADH  (cytosol)
   Genes: 1227814.3.2000_15.peg

11. Histidine Decarboxylase (HISDC), EC 4.1.1.22, 4.1.1.28
   H+ + L-histidine → CO2 + Histamine  (cytosol)
   Genes: C202_RS04865 or WP_001005579.1

12. L-histidinol:NAD+ oxidoreductase (HISTDOX)
   L-Histidinol + NAD+ ⇌ H+ + L-Histidinal + NADH  (cytosol)
   Genes: (C202_RS14365 or WP_001389125.1) or (WP_001389125.1 or C202_RS14365)

13. L-histidinal:NAD+ oxidoreductase (HISTLOX)
   H2O + L-Histidinal + NAD+ → 2 H+ + L-histidine + NADH  (cytosol)
   Genes: (WP_001389125.1 or C202_RS14365) or (C202_RS14365 or WP_001389125.1)

14. Imidazole Acetaldeyde Dehydrogenase (IMACTD), EC 1.2.1.3
   H2O + imidazole-4-acetaldehyde + NAD+ → 2 H+ + imidazol-4-ylacetate + NADH  (cytosol)
   Genes: WP_001075711.1 or WP_000115948.1 or WP_000153502.1 or WP_000183978.1

15. iad[c] amidohydrolase (INHINDH), EC 3.5.1.4
   H2O + Indole-3-acetamide → indole-3-acetate + Ammonium  (cytosol)
   Genes: C202_RS22825

16. N-Formyl-L-aspartate amidohydrolase (NFASPAH)
   H2O + N-Formyl-L-aspartate ⇌ L-aspartate + Formate  (cytosol)
   Genes: C202_RS15685

Genes: 1227814.3.1999_1.peg, C202_RS04610, C202_RS04865, WP_001005579.1, 1227814.3.2000_15.peg, C202_RS14365, WP_001389125.1, 1227814.3.2002_11_8.peg, 1227814.3.2001_9.peg, 1227814.3.2003_7.peg, WP_001075711.1, WP_000115948.1, WP_000153502.1, WP_000183978.1, C202_RS22825, C202_RS15685, 1227814.3.2006_5_4.peg, 1227814.3.2004_6.peg